1950427.0 (lanl/friendlyNets): Vitamin B6 metabolism
Organism: Bacteroidales bacterium UBA1745
9 reactions and 6 genes.
The model file names no subsystems; reactions are grouped by the subsystem or pathway that their identifiers have in BiGG, VMH, KEGG or MetaCyc, so a group may be only a fragment of its pathway.

reaction | equation | compartment | EC | gene rule | PMID
rxn03951_c0: NAD-dependent threonine 4-phosphate dehydrogenase | 4-(Phosphonooxy)-threonine + NAD <=> 2-Amino-3-oxo-4-phosphonooxybutyrate + NADH + H+ | cytosol | 1.1.1.262 | MDA3822424.1 | -
rxn02939_c0: 4-phospho-D-erythronate:NAD+ 2-oxidoreductase | 4-Phosphoerythronate + NAD <=> 2-Oxo-3-hydroxy-4-phosphobutanoate + NADH + H+ | cytosol | 1.1.1.290 | MDA3823150.1 | -
rxn03445_c0: O-Phospho-4-hydroxy-L-threonine:2-oxoglutarate aminotransferase | 2-Oxoglutarate + 4-(Phosphonooxy)-threonine <=> L-Glutamate + 2-Oxo-3-hydroxy-4-phosphobutanoate | cytosol | 2.6.1.52 | MDA3823593.1 | -
rxn00124_c0: ATP:pyridoxal 5'-phosphotransferase | Pyridoxal + ATP => ADP + Pyridoxal phosphate + H+ | cytosol | 2.7.1.35 | MDA3824141.1 | -
rxn03446_c0: O-Phospho-4-hydroxy-L-threonine phospho-lyase (adding water) | H2O + 4-(Phosphonooxy)-threonine => 4-Hydroxy-L-threonine + Phosphate | cytosol | 4.2.3.1 | MDA3823918.1 | -
rxn01396_c0: ATP:pyridoxine 5'-phosphotransferase | Pyridoxol + ATP => Pyridoxine phosphate + ADP + H+ | cytosol | 2.7.1.-, 2.7.1.35 | MDA3824141.1 | -
rxn00209_c0: Pyridoxine 5-phosphate:oxygen oxidoreductase (deaminating) | O2 + Pyridoxine phosphate => Pyridoxal phosphate + H2O2 | cytosol | 1.4.3.5 | MDA3821860.1 | -
rxn01807_c0: ATP:pyridoxal 5'-phosphotransferase | PM + ATP => ADP + H+ + Pyridoxamine phosphate | cytosol | 2.7.1.35 | MDA3824141.1 | -
rxn00208_c0: Pyridoxamine-5'-phosphate:oxygen oxidoreductase (deaminating) | Pyridoxamine phosphate + H2O + O2 => Pyridoxal phosphate + NH3 + H2O2 | cytosol | 1.4.3.5 | MDA3821860.1 | -

Genes: MDA3821860.1, MDA3822424.1, MDA3823150.1, MDA3824141.1, MDA3823918.1, MDA3823593.1